# Cardiolipin Biosynthesis CL(22:5(7Z,10Z,13Z,16Z,19Z)/18:4(6Z,9Z,12Z,15Z)/20:2(11Z,14Z)/16:1(9Z)) (SMP0327446)

Organism: Mus musculus
Category: Metabolite Pathway / Metabolic

## Reactions among these elements
1. Dihydroxyacetone phosphate + NADH => Glycerol 3-phosphate + NAD; enzyme: Glycerol-3-phosphate dehydrogenase [NAD(+)], cytoplasmic (Gpd1)
2. Clupanodonoyl-CoA + Glycerol 3-phosphate => Coenzyme A + LysoPA(22:5(7Z,10Z,13Z,16Z,19Z)/0:0); enzyme: Glycerol-3-phosphate acyltransferase (Gpam)

## Proteins
Glycerol-3-phosphate dehydrogenase [NAD(+)], cytoplasmic (Gpd1, P13707); Glycerol-3-phosphate dehydrogenase [NAD(+)], cytoplasmic (Gpd1, Q5DTS5); 1-Acyl-sn-glycerol-3-phosphate acyltransferase epsilon (Agpat5, Q9D1E8); 1-acyl-sn-glycerol-3-phosphate acyltransferase epsilon (Agpat5, Q8CGN6); Phosphatidate cytidylyltransferase 2 (Cds2, Q99L43); Phosphatidate cytidylyltransferase 2 (Cds2, Q6NSU1); CDP-diacylglycerol--glycerol-3-phosphate 3-phosphatidyltransferase, mitochondrial (Pgs1, Q8BHF7); CDP-diacylglycerol--glycerol-3-phosphate 3-phosphatidyltransferase, mitochondrial (Pgs1, Q8R4R7); Phosphatidylglycerophosphatase and protein-tyrosine phosphatase 1 (Ptpmt1, Q66GT5); Phosphatidylglycerophosphatase and protein-tyrosine phosphatase 1 (Ptpmt1, Q9D622); Glycerol-3-phosphate acyltransferase; Cardiolipin synthase

## Genes in the diagram
Gpam, Crls1

## Metabolites
Clupanodonoyl-CoA; Coenzyme A; Cytidine monophosphate; Cytidine triphosphate; Dihydroxyacetone phosphate; Glycerol 3-phosphate; Hydrogen Ion; LysoPA(22:5(7Z,10Z,13Z,16Z,19Z)/0:0); NAD; NADH; PA(22:5(7Z,10Z,13Z,16Z,19Z)/18:4(6Z,9Z,12Z,15Z)); PG(16:0/16:0); Phosphate; Pyrophosphate; Stearidonoyl-CoA; Water

## Summary
Cardiolipin (CL) is an important component of the inner mitochondrial membrane where it constitutes about 20% of the total lipid composition. It is essential for the optimal function of numerous enzymes that are involved in mitochondrial energy metabolism (Wikipedia). Cardiolipin biosynthesis occurs mainly in the mitochondria, but there also exists an alternative synthesis route for CDP-diacylglycerol that takes place in the endoplasmic reticulum. This second route may supplement this pathway. All membrane-localized enzymes are coloured dark green in the image. First, dihydroxyacetone phosphate (or glycerone phosphate) from glycolysis is used by the cytosolic enzyme glycerol-3-phosphate dehydrogenase [NAD(+)] to synthesize sn-glycerol 3-phosphate. Second, the mitochondrial outer membrane enzyme glycerol-3-phosphate acyltransferase esterifies an acyl-group to the sn-1 position of sn-glycerol 3-phosphate to form 1-acyl-sn-glycerol 3-phosphate (lysophosphatidic acid or LPA). Third, the enzyme 1-acyl-sn-glycerol-3-phosphate acyltransferase converts LPA into phosphatidic acid (PA or 1,2-diacyl-sn-glycerol 3-phosphate) by esterifying an acyl-group to the sn-2 position of the glycerol backbone. PA is then transferred to the inner mitochondrial membrane to continue cardiolipin synthesis. Fourth, magnesium-dependent phosphatidate cytidylyltransferase catalyzes the conversion of PA into CDP-diacylglycerol. Fifth, CDP-diacylglycerol--glycerol-3-phosphate 3-phosphatidyltransferase synthesizes phosphatidylglycerophosphate (PGP). Sixth, phosphatidylglycerophosphatase and protein-tyrosine phosphatase dephosphorylates PGP to form phosphatidylglycerol (PG). Last, cardiolipin synthase catalyzes the synthesis of cardiolipin by transferring a phosphatidyl group from a second CDP-diacylglycerol to PG. It requires a divalent metal cation cofactor.

## References
PMID 3027100, PMID 3755721, PMID 3015943, PMID 1721057, PMID 16682971, PMID 16141072